Model Exported from COBRA Toolbox (hongzhonglu/yeast_GEM_multi_omics_analysis): Fatty acid ester pathway
Organism: Saccharomyces cerevisiae S288C
29 reactions and 22 genes.

1. alcohol acyltransferase (hexanoyl-CoA) (r_4629)
   ethanol + hexanoyl-CoA <=> CoA + ethyl hexanoate  (cytoplasm)
   Genes: EHT1 [YBR177C] or EEB1 [YPL095C]
   Note: added for FA ester pathways (PR #190)

2. alcohol acyltransferase (octanoyl-CoA) (r_4630)
   ethanol + octanoyl-CoA <=> CoA + ethyl octanoate  (cytoplasm)
   Genes: EHT1 [YBR177C] or EEB1 [YPL095C]
   Note: added for FA ester pathways (PR #190)

3. alcohol acyltransferase (butyryl-CoA) (r_4631)
   ethanol + butanoyl-CoA <=> CoA + ethyl butanoate  (cytoplasm)
   Genes: EHT1 [YBR177C] or EEB1 [YPL095C]
   Note: added for FA ester pathways (PR #190)

4. alcohol acyltransferase (decanoyl-CoA) (r_4633)
   ethanol + decanoyl-CoA <=> CoA + ethyl decanoate  (cytoplasm)
   Genes: EHT1 [YBR177C] or EEB1 [YPL095C]
   Note: added for FA ester pathways (PR #190)

5. pyruvate decarboxylase (aldedyde-forming) (r_4651)
   2-oxobutanoate + H+ => CO2 + propanal  (cytoplasm)
   Genes: PDC6 [YGR087C] or PDC1 [YLR044C] or PDC5 [YLR134W]
   Note: added for FA ester pathways (PR #190)

6. aldehyde dehydrogenase (1-propanol, NAD) (r_4652)
   H+ + NADH + propanal => NAD + propanol  (cytoplasm)
   Genes: ADH5 [YBR145W] or SFA1 [YDL168W] or ADH1 [YOL086C]
   Note: added for FA ester pathways (PR #190)

7. aldehyde dehydrogenase (1-propanol, NADP) (r_4654)
   H+ + NADPH + propanal => NADP(+) + propanol  (cytoplasm)
   Genes: ADH7 [YCR105W] or YPR1 [YDR368W] or ADH6 [YMR318C]
   Note: added for FA ester pathways (PR #190)

8. aldehyde dehydrogenase (r_4678)
   H2O + NAD + propanal <=> H+ + NADH + propionate  (cytoplasm)
   Genes: ALD2 [YMR170C] or ALD3 [YMR169C] or ALD4 [YOR374W]
   Note: added for FA ester pathways (PR #190)

9. aldehyde dehydrogenase (1-propanol, NAD) (r_4653)
   H+ + NADH + propanal => NAD + propanol  (cytoplasm)
   Genes: ADH4 [YGL256W] or ADH3 [YMR083W]
   Note: added for FA ester pathways (PR #190)

10. aldehyde dehydrogenase (methionol, NAD) (r_4661)
   H+ + NADH + methional => NAD + methionol  (cytoplasm)
   Genes: ADH5 [YBR145W] or SFA1 [YDL168W] or ADH1 [YOL086C]
   Note: added for FA ester pathways (PR #190)

11. aldehyde dehydrogenase (methionol, NAD) (r_4662)
   H+ + NADH + methional => NAD + methionol  (cytoplasm)
   Genes: ADH4 [YGL256W] or ADH3 [YMR083W]
   Note: added for FA ester pathways (PR #190)

12. aldehyde dehydrogenase (methionol, NADP) (r_4663)
   H+ + NADPH + methional => NADP(+) + methionol  (cytoplasm)
   Genes: ADH7 [YCR105W] or YPR1 [YDR368W] or ADH6 [YMR318C]
   Note: added for FA ester pathways (PR #190)

13. pyruvate decarboxylase (hydroxy-phenyl) (r_4669)
   3-(4-hydroxyphenyl)pyruvate + H+ => CO2 + (4-hydroxyphenyl)acetaldehyde  (cytoplasm)
   Genes: PDC6 [YGR087C] or PDC1 [YLR044C] or PDC5 [YLR134W]
   Note: added for FA ester pathways (PR #190)

14. aldehyde dehydrogenase (tyrosol, NAD) (r_4670)
   H+ + NADH + (4-hydroxyphenyl)acetaldehyde => NAD + tyrosol  (cytoplasm)
   Genes: ADH5 [YBR145W] or SFA1 [YDL168W] or ADH1 [YOL086C]
   Note: added for FA ester pathways (PR #190)

15. aldehyde dehydrogenase (tyrosol, NADP) (r_4672)
   H+ + NADPH + (4-hydroxyphenyl)acetaldehyde => NADP(+) + tyrosol  (cytoplasm)
   Genes: ADH7 [YCR105W] or YPR1 [YDR368W] or ADH6 [YMR318C]
   Note: added for FA ester pathways (PR #190)

16. aldehyde dehydrogenase (tyrosol, NAD) (r_4671)
   H+ + NADH + (4-hydroxyphenyl)acetaldehyde => NAD + tyrosol  (cytoplasm)
   Genes: ADH4 [YGL256W] or ADH3 [YMR083W]
   Note: added for FA ester pathways (PR #190)

17. short-chain-fatty-acid-CoA ligase (propionate) (r_4679)
   ATP + CoA + propionate <=> AMP + diphosphate + propionyl-CoA  (cytoplasm)
   Genes: FAA1 [YOR317W] or FAA2 [YER015W] or FAA3 [YIL009W] or FAA4 [YMR246W]
   Note: added for FA ester pathways (PR #190)

18. alcohol acyltransferase (propionyl-CoA) (r_4680)
   ethanol + propionyl-CoA <=> CoA + ethyl propionate  (cytoplasm)
   Genes: EHT1 [YBR177C] or EEB1 [YPL095C]
   Note: added for FA ester pathways (PR #190)

19. ethyl-(2S)-lactate esterase, c (r_4711)
   (S)-lactate + ethanol + H+ <=> H2O + ethyl (2S)-lactate  (cytoplasm)
   Genes: IAH1 [YOR126C]
   Note: Volatile esters and polyphosphate curation (PR #337)

20. ethyl-(2R)-lactate esterase, c (r_4712)
   (R)-lactate + ethanol + H+ <=> H2O + ethyl (2R)-lactate  (cytoplasm)
   Genes: IAH1 [YOR126C]
   Note: Volatile esters and polyphosphate curation (PR #337)

21. diethyl-succinate esterase, c (r_4713)
   2 ethanol + 2 H+ + succinate <=> 2 H2O + diethyl succinate  (cytoplasm)
   Genes: IAH1 [YOR126C]
   Note: Volatile esters and polyphosphate curation (PR #337)

22. monoethyl-succinate esterase, c (r_4714)
   ethanol + H+ + succinate <=> H2O + monoethyl succinate  (cytoplasm)
   Genes: IAH1 [YOR126C]
   Note: Volatile esters and polyphosphate curation (PR #337)

23. ethyl-benzoate esterase, c (r_4715)
   ethanol + H+ + Benzoate <=> H2O + ethyl benzoate  (cytoplasm)
   Genes: IAH1 [YOR126C]
   Note: Volatile esters and polyphosphate curation (PR #337)

24. ethyl-pyruvate esterase, c (r_4716)
   ethanol + H+ + pyruvate <=> H2O + ethyl pyruvate  (cytoplasm)
   Genes: IAH1 [YOR126C]
   Note: Volatile esters and polyphosphate curation (PR #337)

25. benzyl-acetate esterase, c (r_4717)
   acetate + H+ + benzyl alcohol <=> H2O + benzyl acetate  (cytoplasm)
   Genes: IAH1 [YOR126C]
   Note: Volatile esters and polyphosphate curation (PR #337)

26. isobutyraldehyde dehydrogenase, c (r_4718)
   H2O + isobutyraldehyde + NAD <=> 2 H+ + NADH + isobutyrate  (cytoplasm)
   Genes: ALD4 [YOR374W] or ALD6 [YPL061W]
   Note: Volatile esters and polyphosphate curation (PR #337)

27. ethyl-isobutyrate esterase, c (r_4720)
   ethanol + H+ + isobutyrate <=> H2O + ethyl isobutyrate  (cytoplasm)
   Genes: IAH1 [YOR126C]
   Note: Volatile esters and polyphosphate curation (PR #337)

28. 2-methylbutanal dehydrogenase, c (r_4719)
   2-methylbutanal + H2O + NAD <=> 2 H+ + NADH + 2-methylbutyrate  (cytoplasm)
   Genes: ALD4 [YOR374W] or ALD6 [YPL061W]
   Note: Volatile esters and polyphosphate curation (PR #337)

29. ethyl-2-methylbutyrate esterase, c (r_4721)
   ethanol + H+ + 2-methylbutyrate <=> H2O + ethyl 2-methylbutyrate  (cytoplasm)
   Genes: IAH1 [YOR126C]
   Note: Volatile esters and polyphosphate curation (PR #337)